Path2Models BMID000000140489: Vitamin B6 metabolism
Organism: Cyclobacterium marinum (strain ATCC 25205 / DSM 745)
15 reactions and 13 genes.
The model assigns no subsystems; reactions are grouped by the KEGG pathway of their KEGG reaction, so a group may be only a fragment of its pathway. Arrows are two-way because the pipeline did not curate directions.

- H2O + pyridoxamine 5'-phosphate(1-) + dioxygen <=> NH4(+) + pyridoxal 5'-phosphate + hydrogen peroxide in the intracellular. Pyridoxamine-5'-phosphate:oxygen oxidoreductase (deaminating) (EC 1.4.3.5), encoded by Cycma_3137 or MetaCyc_GHDK_1844_MONOMER or MetaCyc_GHDK_3178_MONOMER or MetaCyc_GHDK_4142_MONOMER or MetaCyc_GHDK_5053_MONOMER.
- H2O + dioxygen + pyridoxaminium(1+) <=> NH4(+) + hydrogen peroxide + pyridoxal in the intracellular. Pyridoxamine:oxygen oxidoreductase (deaminating) (EC 1.4.3.5), encoded by Cycma_3137.
- dioxygen + pyridoxine <=> hydrogen peroxide + pyridoxal in the intracellular. Pyridoxine:oxygen oxidoreductase (deaminating) (EC 1.1.3.12, 1.4.3.5), encoded by Cycma_3137.
- H(+) + pyridoxal + NADPH <=> pyridoxine + NADP(+) in the intracellular. Pyridoxine:NADP+ 4-oxidoreductase (EC 1.1.1.65), encoded by Cycma_3137.
- H(+) + pyridoxine 5'-phosphate(2-) + ADP <=> ATP + pyridoxine in the intracellular. ATP:pyridoxine 5'-phosphotransferase (EC 2.7.1.-, 2.7.1.35), no gene assigned.
- H(+) + pyridoxal 5'-phosphate + ADP <=> ATP + pyridoxal in the intracellular. ATP:pyridoxal 5'-phosphotransferase (EC 2.7.1.35), no gene assigned.
- dioxygen + pyridoxine 5'-phosphate(2-) <=> pyridoxal 5'-phosphate + hydrogen peroxide in the intracellular. Pyridoxine 5-phosphate:oxygen oxidoreductase (EC 1.4.3.5), encoded by Cycma_3137 or MetaCyc_GHDK_3178_MONOMER.
- H(+) + 2 H2O + pyridoxine 5'-phosphate(2-) + phosphate <=> 3-ammonio-2-oxopropyl phosphate(1-) + 1-deoxy-D-xylulose 5-phosphate(2-) in the intracellular. pyridoxine 5'-phosphate synthase (EC 2.6.99.2), encoded by Cycma_1846 or MetaCyc_GHDK_1857_MONOMER.
- 2 H(+) + (2S)-2-amino-3-oxo-4-(phosphonatooxy)butanoate <=> 3-ammonio-2-oxopropyl phosphate(1-) + CO(2) in the intracellular. R07406 (EC 1.1.1.262), no gene assigned.
- H(+) + pyridoxamine 5'-phosphate(1-) + ADP <=> ATP + pyridoxaminium(1+) in the intracellular. ATP:pyridoxal 5'-phosphotransferase (EC 2.7.1.35), no gene assigned.
- H2O + 4-(phosphonooxy)-L-threonine <=> 4-hydroxy-L-threonine + phosphate in the intracellular. O-Phospho-4-hydroxy-L-threonine phospho-lyase (adding water) (EC 4.2.3.1), encoded by Cycma_0359 or Cycma_2439.
- 2 H(+) + NADH(2-) + (2S)-2-amino-3-oxo-4-(phosphonatooxy)butanoate <=> 4-(phosphonooxy)-L-threonine + NAD(+) in the intracellular. NAD-dependent threonine 4-phosphate dehydrogenase (EC 1.1.1.262), encoded by Cycma_1007.
- H(+) + NADH(2-) + (R)-3-hydroxy-2-oxo-4-(phosphonatoooxy)butanoate <=> 4-O-phosphonato-D-erythronate(3-) + NAD(+) in the intracellular. 4-phospho-D-erythronate:NAD+ 2-oxidoreductase (EC 1.1.1.290), no gene assigned.
- H2O + D-erythrose 4-phosphate(2-) + NAD(+) <=> 2 H(+) + NADH(2-) + 4-O-phosphonato-D-erythronate(3-) in the intracellular. D-erythrose 4-phosphate:NAD+ oxidoreductase (EC 1.2.1.72), encoded by MetaCyc_GHDK_4702_MONOMER.
- 2-oxoglutarate + 4-(phosphonooxy)-L-threonine <=> (R)-3-hydroxy-2-oxo-4-(phosphonatoooxy)butanoate + L-glutamate in the intracellular. O-Phospho-4-hydroxy-L-threonine:2-oxoglutarate aminotransferase (EC 2.6.1.52), encoded by Cycma_1739 or MetaCyc_GHDK_1749_MONOMER.

Genes: Cycma_3137, MetaCyc_GHDK_1844_MONOMER, MetaCyc_GHDK_3178_MONOMER, MetaCyc_GHDK_4142_MONOMER, MetaCyc_GHDK_5053_MONOMER, Cycma_0359, Cycma_2439, Cycma_1007, Cycma_1739, MetaCyc_GHDK_1749_MONOMER, Cycma_1846, MetaCyc_GHDK_1857_MONOMER, MetaCyc_GHDK_4702_MONOMER